A KEGG organism pathway
Organism: Bartonella sp. JB15 (Prokaryotes > Bacteria > Alphaproteobacteria > Bartonella)
Projected from a reference pathway through KEGG orthologs, so not all of it need apply to this organism.

Reaction sequence 1:
(1) Phosphatidate => CDP-diacylglycerol. CTP + Phosphatidate <=> Diphosphate + CDP-diacylglycerol (R01799, EC 2.7.7.41). Catalysed by phosphatidate cytidylyltransferase: BJB15x_007330.
(2) CDP-diacylglycerol => Phosphatidylserine. CDP-diacylglycerol + L-Serine <=> CMP + Phosphatidylserine (R01800, EC 2.7.8.8). Catalysed by CDP-diacylglycerol---serine O-phosphatidyltransferase: BJB15x_003850.
(3) Phosphatidylserine => Phosphatidylethanolamine. Phosphatidylserine <=> Phosphatidylethanolamine + CO2 (R02055, EC 4.1.1.65). Catalysed by phosphatidylserine decarboxylase: BJB15x_003840.

Further reactions:
  sn-Glycero-3-phosphocholine => sn-Glycerol 3-phosphate + Choline. sn-Glycero-3-phosphocholine + H2O <=> Choline + sn-Glycerol 3-phosphate (R01030, EC 3.1.4.46). Catalysed by glycerophosphoryl diester phosphodiesterase: BJB15x_009470.
  1-Acyl-sn-glycerol 3-phosphate => Phosphatidate. Phosphatidate + CoA <=> 1-Acyl-sn-glycerol 3-phosphate + Acyl-CoA (R02241, EC 2.3.1.51). Catalysed by 1-acyl-sn-glycerol-3-phosphate acyltransferase: BJB15x_011950.
  sn-Glycerol 3-phosphate <=> Glycerone phosphate. sn-Glycerol 3-phosphate + FAD <=> Glycerone phosphate + FADH2 (R00848, EC 1.1.5.3). Catalysed by glycerol-3-phosphate dehydrogenase: BJB15x_006630.
  sn-Glycerol 3-phosphate => 1-Acyl-sn-glycerol 3-phosphate. Acyl phosphate + sn-Glycerol 3-phosphate <=> 1-Acyl-sn-glycerol 3-phosphate + Orthophosphate (R12241, EC 2.3.1.275). Catalysed by acyl phosphate:glycerol-3-phosphate acyltransferase: BJB15x_006440.
  sn-Glycero-3-phosphoethanolamine => Ethanolamine + sn-Glycerol 3-phosphate. sn-Glycero-3-phosphoethanolamine + H2O <=> Ethanolamine + sn-Glycerol 3-phosphate (R01470, EC 3.1.4.46). Catalysed by glycerophosphoryl diester phosphodiesterase: BJB15x_009470.
  CDP-diacylglycerol => Phosphatidylglycerophosphate. CDP-diacylglycerol + sn-Glycerol 3-phosphate <=> CMP + Phosphatidylglycerophosphate (R01801, EC 2.7.8.5). Catalysed by CDP-diacylglycerol---glycerol-3-phosphate 3-phosphatidyltransferase: BJB15x_004170.
  Phosphatidylglycerol => Cardiolipin. Phosphatidylglycerol + Phosphatidylethanolamine <=> Cardiolipin + Ethanolamine (R11062, EC 2.7.8.-). Catalysed by cardiolipin synthase C: BJB15x_009520.
  CDP-diacylglycerol => Phosphatidylcholine. CDP-diacylglycerol + Choline <=> CMP + Phosphatidylcholine (R05794, EC 2.7.8.24). Catalysed by phosphatidylcholine synthase: BJB15x_006150.

Other genes on the map:
  BJB15x_007000: lysophospholipase [K01048; EC 3.1.1.5]

Name of this pathway: Glycerophospholipid metabolism - Bartonella sp. JB15
KEGG pathway bart00564
Class: Metabolism > Lipid metabolism

Modules complete in this genome:
  Phosphatidylethanolamine (PE) biosynthesis, PA => PS => PE (M00093)
